Glycolysis / Gluconeogenesis in [Acinetobacter] sp. N54.MGS-139 / Proteobacteria bacterium CAG:139 (metagenomic species pangenome msp_0202)
Subsystem of Gut microbiome atlas model msp_0202, a genome-scale metabolic model of [Acinetobacter] sp. N54.MGS-139 / Proteobacteria bacterium CAG:139 (metagenomic species pangenome msp_0202). It holds 20 reactions.
The model file names no subsystems; reactions are grouped by the subsystem or pathway that their identifiers have in BiGG, VMH, KEGG or MetaCyc, so a group may be only a fragment of its pathway.

1. ATP:oxaloacetate carboxy-lyase (transphosphorylating), EC 4.1.1.49
   ATP + Oxaloacetate + H+ -> ADP + CO2 + Phosphoenolpyruvate  (cytosol)

2. ATP:pyruvate O2-phosphotransferase, EC 2.7.1.40
   ADP + Phosphoenolpyruvate -> ATP + Pyruvate  (cytosol)

3. pyruvate:thiamin diphosphate acetaldehydetransferase, EC 1.2.4.1, 2.2.1.6, 4.1.1.1
   Pyruvate + TPP + H+ -> CO2 + 2-Hydroxyethyl-ThPP  (cytosol)

4. (S)-Lactate:NAD+ oxidoreductase, EC 1.1.1.27
   NADH + Pyruvate + H+ -> NAD + L-Lactate  (cytosol)

5. pyruvate:ferredoxin 2-oxidoreductase (CoA-acetylating), EC 1.2.7.1
   CoA + Pyruvate + 2 Oxidizedferredoxin -> CO2 + Acetyl-CoA + 2 H+ + 2 Reducedferredoxin  (cytosol)

6. acetyl-CoA:enzyme N6-(dihydrolipoyl)lysine S-acetyltransferase, EC 2.3.1.12
   Acetyl-CoA + Dihydrolipoamide <-> CoA + S-Acetyldihydrolipoamide  (cytosol)

7. 2-Phospho-D-glycerate hydro-lyase, EC 4.2.1.11
   2-Phospho-D-glycerate <-> H2O + Phosphoenolpyruvate  (cytosol)

8. Acetaldehyde:NAD+ oxidoreductase, EC 1.2.1.3, 1.2.1.5
   H2O + NAD + Acetaldehyde -> NADH + Acetate + 2 H+  (cytosol)

9. alpha-D-Glucose 1-phosphate 1,6-phosphomutase, EC 5.4.2.2, 5.4.2.5
   Glucose-1-phosphate <-> D-glucose-6-phosphate  (cytosol)

10. alpha-D-Glucose 6-phosphate ketol-isomerase, EC 5.1.3.15, 5.3.1.9
   D-glucose-6-phosphate <-> beta-D-Glucose 6-phosphate  (cytosol)

11. beta-D-Glucose 6-phosphate ketol-isomerase, EC 5.3.1.9
   beta-D-Glucose 6-phosphate <-> D-fructose-6-phosphate  (cytosol)

12. D-Glyceraldehyde-3-phosphate ketol-isomerase, EC 5.3.1.1
   Glyceraldehyde3-phosphate <-> Glycerone-phosphate  (cytosol)

13. D-Glyceraldehyde-3-phosphate:NAD+ oxidoreductase(phosphorylating), EC 1.2.1.12, 1.2.1.13, 1.2.1.59
   NAD + Phosphate + Glyceraldehyde3-phosphate <-> NADH + 1,3-Bisphospho-D-glycerate  (cytosol)

14. ATP:3-phospho-D-glycerate 1-phosphotransferase, EC 2.7.2.3
   ADP + 1,3-Bisphospho-D-glycerate -> ATP + H+ + 3-Phosphoglycerate  (cytosol)

15. 2-Phospho-D-glycerate 2,3-phosphomutase, EC 5.4.2.1, 5.4.2.4
   2-Phospho-D-glycerate <-> 3-Phosphoglycerate  (cytosol)

16. alpha-D-Glucose 1-epimerase, EC 5.1.3.3
   D-Glucose <-> beta-D-Glucose  (cytosol)

17. ATP:D-glucose 6-phosphotransferase, EC 2.7.1.1, 2.7.1.2
   ATP + beta-D-Glucose -> ADP + beta-D-Glucose 6-phosphate  (cytosol)

18. Protein-N(pai)-phosphohistidine:sugar N(pai)-phosphotransferase, EC 2.7.1.69
   D-Glucose + H+ + Protein N-pros-phosphohistidine -> D-glucose-6-phosphate + Protein histidine  (cytosol)

19. Protein-N(pai)-phosphohistidine:sugar N(pai)-phosphotransferase, EC 2.7.1.69
   H+ + Salicin + Protein N-pros-phosphohistidine -> Salicin-6P + Protein histidine  (cytosol)

20. Protein-N(pai)-phosphohistidine:sugar N(pai)-phosphotransferase, EC 2.7.1.69
   H+ + Ursin + Protein N-pros-phosphohistidine -> Arbutin-6P + Protein histidine  (cytosol)